Membrane Lipid Metabolism in Escherichia coli (genome 562.29101)
Subsystem of BiGGr 562_29101, a genome-scale metabolic model of Escherichia coli (genome 562.29101). It holds 29 reactions and 9 genes.
The model file names no subsystems; reactions are grouped by the subsystem or pathway that their identifiers have in BiGG, VMH, KEGG or MetaCyc, so a group may be only a fragment of its pathway.

1. 3-cis-2-trans-enoyl-CoA isomerase, EC 5.3.3.8
   oleoyl-CoA(4-) <=> trans-2-octadecenoyl-CoA(4-)  (cytosol)
   Genes: HEONIOLP_03152

2. 3-hydroxyacyl-CoA dehydratase (3-hydroxyoctadecanoyl-CoA), EC 4.2.1.134, 4.2.1.17
   (3S)-3-hydroxyoctadecanoyl-CoA(4-) <=> H2O + trans-2-octadecenoyl-CoA(4-)  (cytosol)
   Genes: HEONIOLP_01553 or HEONIOLP_03152

3. 3-cis-2-trans-enoyl-CoA isomerase, EC 5.3.3.8
   (9Z)-myristoleoyl-CoA(4-) <=> trans-tetradec-2-enoyl-CoA(4-)  (cytosol)
   Genes: HEONIOLP_03152

4. 3-hydroxyacyl-CoA dehydratase (3-hydroxytetradecanoyl-CoA), EC 4.2.1.17, 4.2.1.74
   (S)-3-hydroxytetradecanoyl-CoA(4-) <=> H2O + trans-tetradec-2-enoyl-CoA(4-)  (cytosol)
   Genes: HEONIOLP_01553 or HEONIOLP_03152

5. 3-cis-2-trans-enoyl-CoA isomerase, EC 5.3.3.8
   palmitoleoyl-CoA(4-) <=> (E)-hexadec-2-enoyl-CoA(4-)  (cytosol)
   Genes: HEONIOLP_03152

6. 3-hydroxyacyl-CoA dehydratase (3-hydroxyhexadecanoyl-CoA), EC 4.2.1.17, 4.2.1.74
   (S)-3-hydroxypalmitoyl-CoA(4-) <=> H2O + (E)-hexadec-2-enoyl-CoA(4-)  (cytosol)
   Genes: HEONIOLP_01553 or HEONIOLP_03152

7. 3-hydroxyacyl-CoA dehydratase (3-hydroxydecanoyl-CoA), EC 4.2.1.17, 4.2.1.74
   (S)-3-hydroxydecanoyl-CoA(4-) <=> trans-dec-2-enoyl-CoA(4-) + H2O  (cytosol)
   Genes: HEONIOLP_01553 or HEONIOLP_03152

8. acetyl-CoA carboxylase, EC 6.4.1.2
   acetyl-CoA(4-) + ATP(4-) + hydrogencarbonate => ADP(3-) + hydron + malonyl-CoA(5-) + phosphate  (cytosol)
   Genes: HEONIOLP_01527 and HEONIOLP_02456 and HEONIOLP_02457 and HEONIOLP_04015

9. 3-hydroxyacyl-CoA dehydrogenase (3-oxotetradecanoyl-CoA), EC 1.1.1.211, 1.1.1.35
   3-oxotetradecanoyl-CoA(4-) + hydron + NADH(2-) <=> (S)-3-hydroxytetradecanoyl-CoA(4-) + NAD(1-)  (cytosol)
   Genes: HEONIOLP_03152 or HEONIOLP_01553

10. 3-hydroxyacyl-CoA dehydrogenase (3-oxodecanoyl-CoA), EC 1.1.1.211, 1.1.1.35
   3-oxodecanoyl-CoA(4-) + hydron + NADH(2-) <=> (S)-3-hydroxydecanoyl-CoA(4-) + NAD(1-)  (cytosol)
   Genes: HEONIOLP_03152 or HEONIOLP_01553

11. 3-hydroxyacyl-CoA dehydrogenase (3-oxododecanoyl-CoA), EC 1.1.1.211, 1.1.1.35
   3-oxolauroyl-CoA(4-) + hydron + NADH(2-) <=> (S)-3-hydroxylauroyl-CoA(4-) + NAD(1-)  (cytosol)
   Genes: HEONIOLP_03152 or HEONIOLP_01553

12. 3-hydroxyacyl-CoA dehydratase (3-hydroxydodecanoyl-CoA), EC 4.2.1.17, 4.2.1.74
   (S)-3-hydroxylauroyl-CoA(4-) <=> trans-dodec-2-enoyl-CoA(4-) + H2O  (cytosol)
   Genes: HEONIOLP_01553 or HEONIOLP_03152

13. 3-hydroxyacyl-CoA dehydrogenase (3-oxohexadecanoyl-CoA), EC 1.1.1.211, 1.1.1.35
   3-oxopalmitoyl-CoA(4-) + hydron + NADH(2-) <=> (S)-3-hydroxypalmitoyl-CoA(4-) + NAD(1-)  (cytosol)
   Genes: HEONIOLP_01553 or HEONIOLP_03152

14. 3-hydroxyacyl-CoA dehydrogenase (acetoacetyl-CoA), EC 1.1.1.35
   acetoacetyl-CoA(4-) + hydron + NADH(2-) <=> (S)-3-hydroxybutanoyl-CoA(4-) + NAD(1-)  (cytosol)
   Genes: HEONIOLP_03152 or HEONIOLP_01553

15. 3-hydroxyacyl-CoA dehydratase (3-hydroxybutanoyl-CoA), EC 4.2.1.150, 4.2.1.17, 4.2.1.55
   (S)-3-hydroxybutanoyl-CoA(4-) <=> crotonoyl-CoA(4-) + H2O  (cytosol)
   Genes: HEONIOLP_01553 or HEONIOLP_03152

16. 3-hydroxyacyl-CoA dehydrogenase (3-oxohexanoyl-CoA), EC 1.1.1.211, 1.1.1.35
   3-oxohexanoyl-CoA(4-) + hydron + NADH(2-) <=> (S)-3-hydroxyhexanoyl-CoA(4-) + NAD(1-)  (cytosol)
   Genes: HEONIOLP_03152 or HEONIOLP_01553

17. 3-hydroxyacyl-CoA dehydratase (3-hydroxyhexanoyl-CoA), EC 4.2.1.17, 4.2.1.74
   (S)-3-hydroxyhexanoyl-CoA(4-) <=> H2O + trans-hex-2-enoyl-CoA(4-)  (cytosol)
   Genes: HEONIOLP_01553 or HEONIOLP_03152

18. 3-hydroxyacyl-CoA dehydrogenase (3-oxooctanoyl-CoA), EC 1.1.1.211, 1.1.1.35
   3-oxooctanoyl-CoA(4-) + hydron + NADH(2-) <=> (S)-3-hydroxyoctanoyl-CoA(4-) + NAD(1-)  (cytosol)
   Genes: HEONIOLP_03152 or HEONIOLP_01553

19. 3-hydroxyacyl-CoA dehydratase (3-hydroxyoctanoyl-CoA), EC 4.2.1.17, 4.2.1.74
   (S)-3-hydroxyoctanoyl-CoA(4-) <=> H2O + trans-oct-2-enoyl-CoA(4-)  (cytosol)
   Genes: HEONIOLP_01553 or HEONIOLP_03152

20. 3-hydroxyacyl-CoA dehydrogenase (3-oxooctadecanoyl-CoA), peroxisomal, EC 1.1.1.35
   3-oxooctadecanoyl-CoA(4-) + hydron + NADH(2-) <=> (3S)-3-hydroxyoctadecanoyl-CoA(4-) + NAD(1-)  (cytosol)
   Genes: HEONIOLP_03152 or HEONIOLP_01553

21. acetyl-CoA C-acyltransferase (tetradecanoyl-CoA) (r)
   acetyl-CoA(4-) + myristoyl-CoA(4-) <=> 3-oxopalmitoyl-CoA(4-) + coenzyme A(4-)  (cytosol)
   Genes: HEONIOLP_01554 or HEONIOLP_03151

22. acetyl-CoA C-acyltransferase (butanoyl-CoA) (r), EC 2.3.1.16, 2.3.1.9
   acetyl-CoA(4-) + butyryl-CoA(4-) <=> 3-oxohexanoyl-CoA(4-) + coenzyme A(4-)  (cytosol)
   Genes: HEONIOLP_01554 or HEONIOLP_03151

23. acetyl-CoA C-acyltransferase (hexanoyl-CoA) (r), EC 2.3.1.9
   acetyl-CoA(4-) + hexanoyl-CoA(4-) <=> 3-oxooctanoyl-CoA(4-) + coenzyme A(4-)  (cytosol)
   Genes: HEONIOLP_01554 or HEONIOLP_03151

24. acetyl-CoA C-acyltransferase (octanoyl-CoA) (r), EC 2.3.1.16, 2.3.1.9
   acetyl-CoA(4-) + octanoyl-CoA(4-) <=> 3-oxodecanoyl-CoA(4-) + coenzyme A(4-)  (cytosol)
   Genes: HEONIOLP_01554 or HEONIOLP_03151

25. acetyl-CoA C-acyltransferase (decanoyl-CoA) (r), EC 2.3.1.9
   acetyl-CoA(4-) + decanoyl-CoA(4-) <=> 3-oxolauroyl-CoA(4-) + coenzyme A(4-)  (cytosol)
   Genes: HEONIOLP_03151 or HEONIOLP_01554

26. acetyl-CoA C-acyltransferase (dodecanoyl-CoA) (r)
   acetyl-CoA(4-) + lauroyl-CoA(4-) <=> 3-oxotetradecanoyl-CoA(4-) + coenzyme A(4-)  (cytosol)
   Genes: HEONIOLP_01554 or HEONIOLP_03151

27. acetyl-CoA C-acetyltransferase, EC 2.3.1.9
   2 acetyl-CoA(4-) <=> acetoacetyl-CoA(4-) + coenzyme A(4-)  (cytosol)
   Genes: HEONIOLP_01554 or HEONIOLP_03151

28. acetyl-CoA acyltransferase (hexadecanoyl-CoA), (r)
   3-oxooctadecanoyl-CoA(4-) + coenzyme A(4-) <=> acetyl-CoA(4-) + palmitoyl-CoA(4-)  (cytosol)
   Genes: HEONIOLP_01554 or HEONIOLP_03151

29. acetyl-CoA:oxalate CoA-transferase
   acetyl-CoA(4-) + oxalate(2-) <=> acetate + oxalyl-CoA(5-)  (cytosol)
   Genes: HEONIOLP_01568